Miscellaneous in Escherichia coli EC1856
Subsystem of AGORA2 Escherichia coli EC1856, a genome-scale metabolic model of Escherichia coli EC1856, version 2.01. It holds 16 reactions and 31 genes.

- ADP + beta-L-Aldose 1-phosphate ⇌ ADP-aldose + phosphate in the cytosol. ADP:alpha-D-aldose-1-phosphate adenylyltransferase, encoded by WP_001090366.1.
- Amide + H2O ⇌ R total + Ammonium in the cytosol. Amide hydrolase, encoded by ECEC1856_RS02625 or WP_001301638.1.
- 2,3-bisphosphonato-D-glycerate(5-) + ATP + H+ ⇌ ADP + Cyclic 2,3-bisphospho-D-glycerate + phosphate in the cytosol. cyclic 2,3-diphosphoglycerate synthase, encoded by WP_001219242.1 or ECEC1856_RS08880.
- L-arginine + Glyceraldehyde 3-phosphate ⇌ H+ + L-N2-(2-Carboxyethyl)arginine + phosphate in the cytosol. D-Glyceraldehyde 3-phosphate phosphatase, encoded by ECEC1856_RS06625 or WP_000357265.1.
- CO2 + H2O ⇌ H+ + Bicarbonate in the cytosol. Carboxylic Acid Dissociation (EC 4.2.1.1), encoded by (WP_000658652.1 or ECEC1856_RS23520 or ECEC1856_RS24735) or WP_000651595.1.
- Peptidylproline-(Omega=0) ⇌ Peptidylproline-(Omega=180) in the cytosol. Peptidylproline Cis-Trans-Isomerase (EC 5.2.1.8), encoded by WP_000861334.1.
- N-Substituted-Aminoacyl-tRNA + H2O → N-Substituted-Amino-Acid + tRNA in the cytosol. Aminoacyl-tRNA Aminoacylhydrolase (EC 3.1.1.29), encoded by ECEC1856_RS03310.
- Peptide-2-[3-Carboxy-3-(Methylammonio)Propyl]-L-Histidine + S-Adenosyl-L-homocysteine + H+ ⇌ Peptide-2-(3-Carboxy-3-Aminopropyl)-L-Histidine + S-Adenosyl-L-methionine in the cytosol. S-Adenosyl-L-Methionine:2- (3-Carboxy-3-Aminopropyl)-L-Histidine Methyltransferase (EC 2.1.1.98), encoded by ECEC1856_RS19530 or WP_000838077.1 or WP_000068725.1.
- 2-Hydroxymethylnaphthalene + NAD+ ⇌ 2-Naphthaldehyde + H+ + NADH in the cytosol. alcohol:NAD+ oxidoreductase, encoded by ECEC1856_RS17620 or ECEC1856_RS04635 or ECEC1856_RS23580 or ECEC1856_RS16345 or ECEC1856_RS01035.
- 1-Hydroxymethylnaphthalene + NAD+ ⇌ 1-Naphthaldehyde + H+ + NADH in the cytosol. alcohol:NAD+ oxidoreductase, encoded by ECEC1856_RS04635 or ECEC1856_RS17620 or ECEC1856_RS23580 or ECEC1856_RS16345 or ECEC1856_RS01035.
- H2O + Phosphate monoester ⇌ H+ + alcohol + phosphate in the cytosol. Orthophosphoric-monoester phosphohydrolase (alkaline optimum), encoded by WP_000114290.1 or WP_000985542.1.
- NAD+ + Peptide diphthamide ⇌ H+ + Nicotinamide + Peptide N-(ADP-D-ribosyl)diphthamide in the cytosol. NAD+:peptide-diphthamide N-(ADP-D-ribosyl)transferase, encoded by ECEC1856_RS00525 or WP_000477811.1.
- Primary alcohol + NAD+ ⇌ Aldehyde + H+ + NADH in the cytosol. primary_alcohol:NAD+ oxidoreductase, encoded by ECEC1856_RS16345 or ECEC1856_RS01035 or ECEC1856_RS04635 or ECEC1856_RS23580 or ECEC1856_RS17620.
- [Acetyl-CoA carboxylase] phosphate + H2O ⇌ [Acetyl-CoA carboxylase] + H+ + phosphate in the cytosol. [Acetyl-CoA carboxylase] phosphate phosphohydrolase, encoded by WP_000057871.1 or WP_000482901.1.
- Hydrogen peroxide + methanol → formaldehyde + 2 H2O in the cytosol. Peroxidase (Multiple Substrates) (EC 1.11.1.21, 1.11.1.6, 1.11.1.7), encoded by (ECEC1856_RS14840 or WP_000488340.1 or ECEC1856_RS00155 or ECEC1856_RS02695) or (ECEC1856_RS02695 or ECEC1856_RS00155).
- Secondary alcohol + NAD+ ⇌ H+ + Ketone + NADH in the cytosol. Secondary_alcohol:NAD+ oxidoreductase, encoded by ECEC1856_RS04635 or ECEC1856_RS23580 or ECEC1856_RS17620 or ECEC1856_RS16345 or ECEC1856_RS01035.

Genes: WP_001090366.1, ECEC1856_RS02625, WP_001301638.1, WP_001219242.1, ECEC1856_RS08880, ECEC1856_RS06625, WP_000357265.1, WP_000658652.1, ECEC1856_RS23520, ECEC1856_RS24735, WP_000651595.1, WP_000861334.1, ECEC1856_RS03310, ECEC1856_RS19530, WP_000838077.1, WP_000068725.1, ECEC1856_RS17620, ECEC1856_RS04635, ECEC1856_RS23580, ECEC1856_RS16345, ECEC1856_RS01035, WP_000114290.1, WP_000985542.1, ECEC1856_RS00525, WP_000477811.1, WP_000057871.1, WP_000482901.1, ECEC1856_RS14840, WP_000488340.1, ECEC1856_RS00155, ECEC1856_RS02695